Pathway: Biosynthesis of amino acids - Rhizobium sp. C104
KEGG pathway rhic01230
Organism: Rhizobium sp. C104 (Prokaryotes > Bacteria > Alphaproteobacteria > Rhizobium)
Genes are placed on KEGG's reference pathway by orthology. The organism may not use every step.
Only part of this genome's gene assignments is listed here.
Class: Pathway map

[Lysine biosynthesis, succinyl-DAP pathway, aspartate => lysine (module M00016, complete in this genome)]
Step 1: L-Aspartate => 4-Phospho-L-aspartate. Reaction R00480.
Step 2: 4-Phospho-L-aspartate => L-Aspartate 4-semialdehyde. Reaction R02291.
Step 3: L-Aspartate 4-semialdehyde => (2S,4S)-4-Hydroxy-2,3,4,5-tetrahydrodipicolinate. Reaction R10147.
Step 4: (2S,4S)-4-Hydroxy-2,3,4,5-tetrahydrodipicolinate => 2,3,4,5-Tetrahydrodipicolinate. 2,3,4,5-Tetrahydrodipicolinate + NAD+ + H2O <=> (2S,4S)-4-Hydroxy-2,3,4,5-tetrahydrodipicolinate + NADH + H+ (R04198, EC 1.17.1.8). Catalysed by 4-hydroxy-tetrahydrodipicolinate reductase: dapB (MF410_05570), dapB (MF410_18365). Alternatively: 2,3,4,5-Tetrahydrodipicolinate + NADP+ + H2O <=> (2S,4S)-4-Hydroxy-2,3,4,5-tetrahydrodipicolinate + NADPH + H+ (R04199, EC 1.17.1.8). Catalysed by 4-hydroxy-tetrahydrodipicolinate reductase: dapB.
Step 5: 2,3,4,5-Tetrahydrodipicolinate => N-Succinyl-2-L-amino-6-oxoheptanedioate. Succinyl-CoA + 2,3,4,5-Tetrahydrodipicolinate + H2O <=> CoA + N-Succinyl-2-L-amino-6-oxoheptanedioate (R04365, EC 2.3.1.117). Catalysed by 2,3,4,5-tetrahydropyridine-2,6-dicarboxylate N-succinyltransferase: dapD (MF410_17030).
Step 6: N-Succinyl-2-L-amino-6-oxoheptanedioate => N-Succinyl-LL-2,6-diaminoheptanedioate. Reaction R04475.
Step 7: N-Succinyl-LL-2,6-diaminoheptanedioate => LL-2,6-Diaminoheptanedioate. N-Succinyl-LL-2,6-diaminoheptanedioate + H2O <=> Succinate + LL-2,6-Diaminoheptanedioate (R02734, EC 3.5.1.18). Catalysed by succinyl-diaminopimelate desuccinylase: dapE (MF410_17035).
Step 8: LL-2,6-Diaminoheptanedioate <=> meso-2,6-Diaminoheptanedioate (R02735, EC 5.1.1.7). Catalysed by diaminopimelate epimerase: dapF (MF410_20355).
Step 9: meso-2,6-Diaminoheptanedioate => L-Lysine. Reaction R00451.

[Further reactions]
Pyruvate => (S)-2-Acetolactate. (S)-2-Acetolactate + CO2 <=> 2 Pyruvate (R00226, EC 2.2.1.6). Catalysed by acetolactate synthase I/III small subunit: ilvN (MF410_04490).
2-Oxobutanoate => (S)-2-Aceto-2-hydroxybutanoate. Pyruvate + 2-Oxobutanoate <=> (S)-2-Aceto-2-hydroxybutanoate + CO2 (R08648, EC 2.2.1.6). Catalysed by acetolactate synthase I/III small subunit: ilvN.
N-Acetyl-L-glutamate => N-Acetyl-L-glutamate 5-phosphate. ATP + N-Acetyl-L-glutamate <=> ADP + N-Acetyl-L-glutamate 5-phosphate (R02649, EC 2.7.2.8). Catalysed by acetylglutamate kinase: argB (MF410_16985).
N-Acetyl-L-glutamate 5-phosphate => N-Acetyl-L-glutamate 5-semialdehyde. N-Acetyl-L-glutamate 5-semialdehyde + Orthophosphate + NADP+ <=> N-Acetyl-L-glutamate 5-phosphate + NADPH + H+ (R03443, EC 1.2.1.38). Catalysed by N-acetyl-gamma-glutamyl-phosphate reductase: argC (MF410_11025).
N-(L-Arginino)succinate => L-Arginine + Fumarate. N-(L-Arginino)succinate <=> Fumarate + L-Arginine (R01086, EC 4.3.2.1). Catalysed by argininosuccinate lyase: argH (MF410_21260).
2-Dehydro-3-deoxy-D-arabino-heptonate 7-phosphate => 3-Dehydroquinate. 2-Dehydro-3-deoxy-D-arabino-heptonate 7-phosphate <=> 3-Dehydroquinate + Orthophosphate (R03083, EC 4.2.3.4). Catalysed by 3-dehydroquinate synthase: aroB (MF410_21105).
Glycerone phosphate <=> D-Glyceraldehyde 3-phosphate. D-Glyceraldehyde 3-phosphate <=> Glycerone phosphate (R01015, EC 5.3.1.1). Catalysed by triosephosphate isomerase (TIM): tpiA (MF410_07675).
D-Glyceraldehyde 3-phosphate <=> 3-Phospho-D-glyceroyl phosphate. D-Glyceraldehyde 3-phosphate + Orthophosphate + NAD+ <=> 3-Phospho-D-glyceroyl phosphate + NADH + H+ (R01061, EC 1.2.1.12). Catalysed by glyceraldehyde 3-phosphate dehydrogenase (phosphorylating): gap (MF410_22895).
Phosphoenolpyruvate => Pyruvate. ATP + Pyruvate <=> ADP + Phosphoenolpyruvate (R00200, EC 2.7.1.40). Catalysed by pyruvate kinase: pyk (MF410_22625).
L-Methionine => S-Adenosyl-L-methionine. Orthophosphate + Diphosphate + S-Adenosyl-L-methionine <=> ATP + L-Methionine + H2O (R00177, EC 2.5.1.6). Catalysed by S-adenosylmethionine synthetase: metK (MF410_17280).
L-Arginine => L-Ornithine + Urea. L-Arginine + H2O <=> L-Ornithine + Urea (R00551, EC 3.5.3.1). Catalysed by arginase: rocF (MF410_20945).
D-Ribulose 5-phosphate <=> D-Ribose 5-phosphate. D-Ribose 5-phosphate <=> D-Ribulose 5-phosphate (R01056, EC 5.3.1.6). Catalysed by ribose 5-phosphate isomerase A: rpiA (MF410_06785).
L-Glutamate => L-Glutamyl 5-phosphate. ATP + L-Glutamate <=> ADP + L-Glutamyl 5-phosphate (R00239, EC 2.7.2.11). Catalysed by glutamate 5-kinase: proB (MF410_19740).
(R)-2-Methylmalate => 2-Methylmaleate. (R)-2-Methylmalate <=> 2-Methylmaleate + H2O (R03896, EC 4.2.1.35). Catalysed by 3-isopropylmalate/(R)-2-methylmalate dehydratase small subunit: leuD (MF410_19625).
2-Methylmaleate => D-erythro-3-Methylmalate. 2-Methylmaleate + H2O <=> D-erythro-3-Methylmalate (R03898, EC 4.2.1.35). Catalysed by 3-isopropylmalate/(R)-2-methylmalate dehydratase small subunit: leuD.
D-erythro-3-Methylmalate => 2-Oxobutanoate. 2-Oxobutanoate + CO2 + NADH + H+ <=> D-erythro-3-Methylmalate + NAD+ (R00994, EC 1.1.1.85). Catalysed by 3-isopropylmalate dehydrogenase: leuB (MF410_19615).
O-Phospho-L-serine => L-Serine. O-Phospho-L-serine + H2O <=> L-Serine + Orthophosphate (R00582, EC 3.1.3.3). Catalysed by phosphoserine phosphatase: serB (MF410_04455).
L-Serine => O-Acetyl-L-serine. L-Serine + Acetyl-CoA <=> O-Acetyl-L-serine + CoA (R00586, EC 2.3.1.30). Catalysed by serine O-acetyltransferase: cysE (MF410_08965), cysE (MF410_22145).
L-Histidinol phosphate => L-Histidinol. L-Histidinol phosphate + H2O <=> L-Histidinol + Orthophosphate (R03013, EC 3.1.3.15). Catalysed by histidinol-phosphatase: hisN (MF410_22475).
Pyruvate => Oxaloacetate. ATP + Pyruvate + HCO3- <=> ADP + Orthophosphate + Oxaloacetate (R00344, EC 6.4.1.1). Catalysed by pyruvate carboxylase: pyc (MF410_19900).
alpha-Isopropylmalate => (2R,3S)-3-Isopropylmalate. (2R,3S)-3-Isopropylmalate <=> alpha-Isopropylmalate (R10170, EC 4.2.1.33). Catalysed by 3-isopropylmalate/(R)-2-methylmalate dehydratase small subunit: leuD.
(2R,3S)-3-Isopropylmalate => 4-Methyl-2-oxopentanoate. (2R,3S)-3-Isopropylmalate + NAD+ <=> 4-Methyl-2-oxopentanoate + CO2 + NADH + H+ (R10052, EC 1.1.1.85). Catalysed by 3-isopropylmalate dehydrogenase: leuB.
L-Glutamine => L-Glutamate. 2 L-Glutamate + NADP+ <=> L-Glutamine + 2-Oxoglutarate + NADPH + H+ (R00114, EC 1.4.1.13). Catalysed by glutamate synthase (NADPH) small chain: MF410_22510.
L-Histidinol => L-Histidine. L-Histidinol + 2 NAD+ + H2O <=> L-Histidine + 2 NADH + 2 H+ (R01158, EC 1.1.1.23). Catalysed by histidinol dehydrogenase: hisD (MF410_16140).

[Modules complete in this genome]
Pentose phosphate pathway, non-oxidative phase, fructose-6P => ribose-5P (M00007)
Lysine biosynthesis, succinyl-DAP pathway, aspartate => lysine (M00016)
Isoleucine biosynthesis, threonine => 2-oxobutanoate => isoleucine (M00570)
